Peptide metabolism in an organism or community that the file does not name
Subsystem of bigg_universe (cdanielmachado/carveme), a genome-scale metabolic model of an organism or community that the file does not name. It holds 242 reactions.
The model file names no subsystems; reactions are grouped by the subsystem or pathway that their identifiers have in BiGG, VMH, KEGG or MetaCyc, so a group may be only a fragment of its pathway.

reaction | equation | compartment | EC | gene rule | PMID
ALAARGCYSr: Metabolism (Formation/Degradation) of AlaArgCys | Alanyl-Arginyl-Cysteine + 2 H2O <-> L-Alanine + L-Arginine + L-Cysteine | cytosol | - | - | -
ALAARGGLYr: Metabolism (Formation/Degradation) of AlaArgGly | Alanyl-Arginyl-Glycine + 2 H2O <-> L-Alanine + L-Arginine + Glycine | cytosol | - | - | -
ALAASNLEUr: Metabolism (Formation/Degradation) of AlaAsnLeu | Alanyl-Asparaginyl-Leucine + 2 H2O <-> L-Alanine + L-Asparagine + L-Leucine | cytosol | - | - | -
ALAGLYLYSr: Metabolism (Formation/Degradation) of AlaGlyLys | Alanyl-Glycyl-Lysine + 2 H2O <-> L-Alanine + Glycine + L-Lysine | cytosol | - | - | -
ALAHISALAr: Metabolism (Formation/Degradation) of AlaHisAla | Alanyl-Histidyl-Alanine + 2 H2O <-> 2 L-Alanine + L-Histidine | cytosol | - | - | -
ALALYSTHRr: Metabolism (Formation/Degradation) of AlaLysThr | Alanyl-Lysine-Threonine + 2 H2O <-> L-Alanine + L-Lysine + L-Threonine | cytosol | - | - | -
ARGALAPHEr: Metabolism (Formation/Degradation) of ArgAlaPhe | Arginyl-Alanine-Phenylalanine + 2 H2O <-> L-Alanine + L-Arginine + L-Phenylalanine | cytosol | - | - | -
ARGALATHRr: Metabolism (Formation/Degradation) of ArgAlaThr | Arginyl-Alanyl-Threonine + 2 H2O <-> L-Alanine + L-Arginine + L-Threonine | cytosol | - | - | -
ASPALAARGr: Metabolism (Formation/Degradation) of AspAlaArg | Asparaginyl-Alanyl-Arginine + 2 H2O <-> L-Alanine + L-Arginine + L-Aspartate | cytosol | - | - | -
GLUTRPALAr: Metabolism (Formation/Degradation) of GluTrpAla | Glutamyl-Tryptophanyl-Alanine + 2 H2O <-> L-Alanine + L-Glutamate + L-Tryptophan | cytosol | - | - | -
HISGLNALAr: Metabolism (Formation/Degradation) of HisGlnAla | 2 H2O + Histidyl-Glutaminyl-Alanine <-> L-Alanine + L-Glutamine + L-Histidine | cytosol | - | - | -
HISLYSALAr: Metabolism (Formation/Degradation) of HisLysAla | 2 H2O + Histidyl-Lysyl-Alanine <-> L-Alanine + L-Histidine + L-Lysine | cytosol | - | - | -
LEUALAARGr: Metabolism (Formation/Degradation) of LeuAlaArg | 2 H2O + Leucyl-Alanyl-Arginine <-> L-Alanine + L-Arginine + L-Leucine | cytosol | - | - | -
PHELYSALAr: Metabolism (Formation/Degradation) of PheLysAla | 2 H2O + Phenylalanyl-Lysyl-Alanine <-> L-Alanine + L-Lysine + L-Phenylalanine | cytosol | - | - | -
SERARGALAr: Metabolism (Formation/Degradation) of SerArgAla | 2 H2O + Seryl-Arginyl-Alanine <-> L-Alanine + L-Arginine + L-Serine | cytosol | - | - | -
TRPALAPROr: Metabolism (Formation/Degradation) of TrpAlaPro | 2 H2O + Tryptophanyl-Alanyl-Proline <-> L-Alanine + L-Proline + L-Tryptophan | cytosol | - | - | -
TRPARGALAr: Metabolism (Formation/Degradation) of TrpArgAla | 2 H2O + Tryptophanyl-Arginyl-Alanine <-> L-Alanine + L-Arginine + L-Tryptophan | cytosol | - | - | -
TYRALAPHEr: Metabolism (Formation/Degradation) of TyrAlaPhe | 2 H2O + Tyrosyl-Alaninyl-Phenylalanine <-> L-Alanine + L-Phenylalanine + L-Tyrosine | cytosol | - | - | -
TYRALAr: Metabolism (Formation/Degradation) of TyrAla | H2O + Tyrosyl-Alanine <-> L-Alanine + L-Tyrosine | cytosol | - | - | -
ARGTYRVALr: Metabolism (Formation/Degradation) of ArgtyrVal | Argtyrval + 2 H2O <-> L-Arginine + L-Tyrosine + L-Valine | cytosol | - | - | -
ARGALAALAr: Metabolism (Formation/Degradation) of ArgAlaAla | D-Alanyl-D-alanine + L-Arginine <-> Arginyl-Alanyl-Alanine + H2O | cytosol | - | - | -
ARGARGLYSr: Metabolism (Formation/Degradation) of ArgArgLys | Arginyl-Arginyl-Lysine + 2 H2O <-> 2 L-Arginine + L-Lysine | cytosol | - | - | -
ARGARGMETr: Metabolism (Formation/Degradation) of ArgArgMet | Arginyl-Arginyl-Metheonine + 2 H2O <-> 2 L-Arginine + L-Methionine | cytosol | - | - | -
ARGARGr: Metabolism (Formation/Degradation) of ArgArg | Arginyl-Arginine + H2O <-> 2 L-Arginine | cytosol | - | - | -
ARGCYSGLYr: Metabolism (Formation/Degradation) of ArgCysGly | Arginyl-Cystinyl-Glycine + 2 H2O <-> L-Arginine + L-Cysteine + Glycine | cytosol | - | - | -
ARGCYSSERr: Metabolism (Formation/Degradation) of ArgCysSer | Arginyl-Cystinyl-Serine + 2 H2O <-> L-Arginine + L-Cysteine + L-Serine | cytosol | - | - | -
ARGGLUGLUr: Metabolism (Formation/Degradation) of ArgGluGlu | Arginyl-Glutamyl-Glutamate + 2 H2O <-> L-Arginine + 2 L-Glutamate | cytosol | - | - | -
ARGGLUPROr: Metabolism (Formation/Degradation) of ArgGluPro | Arginyl-Glutamyl-Proline + 2 H2O <-> L-Arginine + L-Glutamate + L-Proline | cytosol | - | - | -
ARGGLYGLYr: Metabolism (Formation/Degradation) of ArgGlyGly | L-Arginine + Glycylglycine <-> Arginyl-Glycyl-Glycine + H2O | cytosol | - | - | -
ARGHISTHRr: Metabolism (Formation/Degradation) of ArgHisThr | Arginyl-Histidyl-Threonine + 2 H2O <-> L-Arginine + L-Histidine + L-Threonine | cytosol | - | - | -
ARGLEUPHEr: Metabolism (Formation/Degradation) of ArgLeuPhe | Arginyl-Leucyl-Phenylalanine + 2 H2O <-> L-Arginine + L-Leucine + L-Phenylalanine | cytosol | - | - | -
ARGLYSASPr: Metabolism (Formation/Degradation) of ArgLysAsp | Arginyl-Lysyl-Aspartate + 2 H2O <-> L-Arginine + L-Aspartate + L-Lysine | cytosol | - | - | -
ARGPHEARGr: Metabolism (Formation/Degradation) of ArgPheArg | Arginyl-Phenylalanine-Arginine + 2 H2O <-> 2 L-Arginine + L-Phenylalanine | cytosol | - | - | -
ARGPROMETr: Metabolism (Formation/Degradation) of ArgProMet | Arginyl-Prolyl-Methionine + 2 H2O <-> L-Arginine + L-Methionine + L-Proline | cytosol | - | - | -
ARGPROTHRr: Metabolism (Formation/Degradation) of ArgProThr | Arginyl-Prolyl-Threonine + 2 H2O <-> L-Arginine + L-Proline + L-Threonine | cytosol | - | - | -
ARGSERSERr: Metabolism (Formation/Degradation) of ArgSerSer | Arginyl-Seryl-Serine + 2 H2O <-> L-Arginine + 2 L-Serine | cytosol | - | - | -
ARGVALCYSr: Metabolism (Formation/Degradation) of ArgValCys | Arginyl-Valyl-Cysteine + 2 H2O <-> L-Arginine + L-Cysteine + L-Valine | cytosol | - | - | -
ARGVALTRPr: Metabolism (Formation/Degradation) of ArgValTrp | Arginyl-Valyl-Tryptophan + 2 H2O <-> L-Arginine + L-Tryptophan + L-Valine | cytosol | - | - | -
ASNASNARGr: Metabolism (Formation/Degradation) of AsnAsnArg | Asparaginyl-Asparaginyl-Arginine + 2 H2O <-> L-Arginine + 2 L-Asparagine | cytosol | - | - | -
GLUARGLEUr: Metabolism (Formation/Degradation) of GluArgLeu | Glutaminyl-Arginyl-Leucine + 2 H2O <-> L-Arginine + L-Glutamate + L-Leucine | cytosol | - | - | -
HISARGCYSr: Metabolism (Formation/Degradation) of HisArgCys | 2 H2O + Histidyl-Arginyl-Cysteine <-> L-Arginine + L-Cysteine + L-Histidine | cytosol | - | - | -
HISARGSERr: Metabolism (Formation/Degradation) of HisArgSer | 2 H2O + Histidyl-Arginyl-Serine <-> L-Arginine + L-Histidine + L-Serine | cytosol | - | - | -
HISPHEARGr: Metabolism (Formation/Degradation) of HisPheArg | 2 H2O + Histidyl-Phenylalanyl-Arginine <-> L-Arginine + L-Histidine + L-Phenylalanine | cytosol | - | - | -
ILEARGILEr: Metabolism (Formation/Degradation) of IleArgIle | 2 H2O + Isoleucyl-Arginyl-Isoleucine <-> L-Arginine + 2 L-Isoleucine | cytosol | - | - | -
ILEGLYARGr: Metabolism (Formation/Degradation) of IleGlyArg | 2 H2O + Isolecyl-Glycyl-Arginine <-> L-Arginine + Glycine + L-Isoleucine | cytosol | - | - | -
ILESERARGr: Metabolism (Formation/Degradation) of IleSerArg | 2 H2O + Isolecyl-Seryl-Arginine <-> L-Arginine + L-Isoleucine + L-Serine | cytosol | - | - | -
LEUPROARGr: Metabolism (Formation/Degradation) of LeuProArg | 2 H2O + Leucyl-Prolyl-Arginine <-> L-Arginine + L-Leucine + L-Proline | cytosol | - | - | -
LEUTRPARGr: Metabolism (Formation/Degradation) of LeuTrpArg | 2 H2O + Leucyl-Tryptophanyl-Arginine <-> L-Arginine + L-Leucine + L-Tryptophan | cytosol | - | - | -
LYSARGLEUr: Metabolism (Formation/Degradation) of LysArgLeu | 2 H2O + H+ + Lysyl-Arginyl-Leucine <-> L-Arginine + L-Leucine + L-Lysine | cytosol | - | - | -
LYSTRPARGr: Metabolism (Formation/Degradation) of LysTrpArg | 2 H2O + Lysyl-Tryptophanyl-Arginine <-> L-Arginine + L-Lysine + L-Tryptophan | cytosol | - | - | -
METARGLEUr: Metabolism (Formation/Degradation) of MetArgLeu | 2 H2O + Methionyl-Arginyl-Leucine <-> L-Arginine + L-Leucine + L-Methionine | cytosol | - | - | -
METGLYARGr: Metabolism (Formation/Degradation) of MetGlyArg | 2 H2O + Methionyl-Glycyl-Arginine <-> L-Arginine + Glycine + L-Methionine | cytosol | - | - | -
METPHEARGr: Metabolism (Formation/Degradation) of MetPheArg | 2 H2O + Methionyl-Phenylalanyl-Arginine <-> L-Arginine + L-Methionine + L-Phenylalanine | cytosol | - | - | -
PHEPROARGr: Metabolism (Formation/Degradation) of PheProArg | 2 H2O + Phenylalanyl-Prolyl-Arginine <-> L-Arginine + L-Phenylalanine + L-Proline | cytosol | - | - | -
PROARGASPr: Metabolism (Formation/Degradation) of ProArgAsp | 2 H2O + Prolyl-Arginyl-Aspartate <-> L-Arginine + L-Aspartate + L-Proline | cytosol | - | - | -
PROARGCYSr: Metabolism (Formation/Degradation) of ProArgCys | 2 H2O + Prolyl-Arginyl-Cysteine <-> L-Arginine + L-Cysteine + L-Proline | cytosol | - | - | -
PROLEUARGr: Metabolism (Formation/Degradation) of ProLeuArg | 2 H2O + Prolyl-Leucyl-Arginine <-> L-Arginine + L-Leucine + L-Proline | cytosol | - | - | -
PROPROARGr: Metabolism (Formation/Degradation) of ProProArg | 2 H2O + Prolyl-Prolyl-Arginine <-> L-Arginine + 2 L-Proline | cytosol | - | - | -
SERARGTRPr: Metabolism (Formation/Degradation) of SerArgTrp | 2 H2O + Seryl-Arginyl-Tryptophan <-> L-Arginine + L-Serine + L-Tryptophan | cytosol | - | - | -
SERCYSARGr: Metabolism (Formation/Degradation) of SerCysArg | 2 H2O + Seryl-Cysteinyl-Arginine <-> L-Arginine + L-Cysteine + L-Serine | cytosol | - | - | -
THRARGTYRr: Metabolism (Formation/Degradation) of ThrArgtyr | 2 H2O + Threonyl-Arginyl-Tyrosine <-> L-Arginine + L-Threonine + L-Tyrosine | cytosol | - | - | -
THRILEARGr: Metabolism (Formation/Degradation) of ThrIleArg | 2 H2O + Threonyl-Isoleucyl-Arginine <-> L-Arginine + L-Isoleucine + L-Threonine | cytosol | - | - | -
THRMETARGr: Metabolism (Formation/Degradation) of ThrMetArg | 2 H2O + Threonyl-Methionyl-Arginine <-> L-Arginine + L-Methionine + L-Threonine | cytosol | - | - | -
THRPHEARGr: Metabolism (Formation/Degradation) of ThrPheArg | 2 H2O + Threonyl-Phenylalanyl-Arginine <-> L-Arginine + L-Phenylalanine + L-Threonine | cytosol | - | - | -
THRSERARGr: Metabolism (Formation/Degradation) of ThrSerArg | 2 H2O + Threonyl-Seryl-Arginine <-> L-Arginine + L-Serine + L-Threonine | cytosol | - | - | -
THRTHRARGr: Metabolism (Formation/Degradation) of ThrThrArg | 2 H2O + Threonyl-Threonyl-Arginine <-> L-Arginine + 2 L-Threonine | cytosol | - | - | -
TRPMETARGr: Metabolism (Formation/Degradation) of TrpMetArg | 2 H2O + Tryptophanyl-Methionyl-Arginine <-> L-Arginine + L-Methionine + L-Tryptophan | cytosol | - | - | -
TYRARGGLUr: Metabolism (Formation/Degradation) of TyrArgGlu | 2 H2O + Tyrosyl-Arginyl-Glutamate <-> L-Arginine + L-Glutamate + L-Tyrosine | cytosol | - | - | -
TYRARGSERr: Metabolism (Formation/Degradation) of TyrArgSer | 2 H2O + Tyrosyl-Arginyl-Serine <-> L-Arginine + L-Serine + L-Tyrosine | cytosol | - | - | -
TYRASPARGr: Metabolism (Formation/Degradation) of TyrAspArg | 2 H2O + Tyrosyl-Aspartyl-Arginine <-> L-Arginine + L-Aspartate + L-Tyrosine | cytosol | - | - | -
TYRLEUARGr: Metabolism (Formation/Degradation) of TyrLeuArg | 2 H2O + Tyrosyl-Leucyl-Arginine <-> L-Arginine + L-Leucine + L-Tyrosine | cytosol | - | - | -
VALARGGLYr: Metabolism (Formation/Degradation) of ValArgGly | 2 H2O + Valyl-Arginyl-Glycine <-> L-Arginine + Glycine + L-Valine | cytosol | - | - | -
VALPHEARGr: Metabolism (Formation/Degradation) of ValPheArg | 2 H2O + Valyl-Phenylalanyl-Arginine <-> L-Arginine + L-Phenylalanine + L-Valine | cytosol | - | - | -
VALSERARGr: Metabolism (Formation/Degradation) of ValSerArg | 2 H2O + Valyl-Seryl-Arginine <-> L-Arginine + L-Serine + L-Valine | cytosol | - | - | -
CYSSERMETr: Metabolism (Formation/Degradation) of CysSerMet | Cystyl-Seryl-Methionine + 2 H2O <-> L-Cysteine + L-Methionine + L-Serine | cytosol | - | - | -
ASNCYSCYSr: Metabolism (Formation/Degradation) of AsnCysCys | Asparaginyl-Cysteinyl-Cysteine + 2 H2O <-> L-Asparagine + 2 L-Cysteine | cytosol | - | - | -
ASNMETPROr: Metabolism (Formation/Degradation) of AsnMetPro | Asparaginyl-Methionyl-Proline + 2 H2O <-> L-Asparagine + L-Methionine + L-Proline | cytosol | - | - | -
ASNPHEASPr: Metabolism (Formation/Degradation) of AsnPheAsp | Asparaginyl-Phenylalanyl-Aspartate + 2 H2O <-> L-Asparagine + L-Aspartate + L-Phenylalanine | cytosol | - | - | -
ASNPHECYSr: Metabolism (Formation/Degradation) of AsnPheCys | Asparaginyl-Phenylalanyl-Cysteine + 2 H2O <-> L-Asparagine + L-Cysteine + L-Phenylalanine | cytosol | - | - | -
ASNTYRGLYr: Metabolism (Formation/Degradation) of AsntyrGly | Asparaginyl-Tyrosyl-Glycine + 2 H2O <-> L-Asparagine + Glycine + L-Tyrosine | cytosol | - | - | -
ASNTYRPHEr: Metabolism (Formation/Degradation) of AsntyrPhe | Asparaginyl-Tyrosyl-Phenylalanine + 2 H2O <-> L-Asparagine + L-Phenylalanine + L-Tyrosine | cytosol | - | - | -
ASNTYRTHRr: Metabolism (Formation/Degradation) of AsntyrThr | Asparaginyl-Tyrosyl-Threonine + 2 H2O <-> L-Asparagine + L-Threonine + L-Tyrosine | cytosol | - | - | -
ASPASNGLUr: Metabolism (Formation/Degradation) of AspAsnGlu | Aspartyl-Asparaginyl-Glutamate + 2 H2O <-> L-Asparagine + L-Aspartate + L-Glutamate | cytosol | - | - | -
ASPVALASNr: Metabolism (Formation/Degradation) of AspValAsn | Aspartyl-Valyl-Asparagine + 2 H2O <-> L-Asparagine + L-Aspartate + L-Valine | cytosol | - | - | -
CYSASNMETr: Metabolism (Formation/Degradation) of CysAsnMet | Cystyl-Asparaginyl-Methionine + 2 H2O <-> L-Asparagine + L-Cysteine + L-Methionine | cytosol | - | - | -
CYSTYRASNr: Metabolism (Formation/Degradation) of CystyrAsn | Cystyl-Tyrosyl-Asparagine + 2 H2O <-> L-Asparagine + L-Cysteine + L-Tyrosine | cytosol | - | - | -
GLNASNGLNr: Metabolism (Formation/Degradation) of GlnAsnGln | Glutaminyl-Asparaginyl-Glutamine + 2 H2O <-> L-Asparagine + 2 L-Glutamine | cytosol | - | - | -
GLUASNLEUr: Metabolism (Formation/Degradation) of GluAsnLeu | Glutaminyl-Asparaginyl-Leucine + 2 H2O <-> L-Asparagine + L-Glutamate + L-Leucine | cytosol | - | - | -
GLYHISASNr: Metabolism (Formation/Degradation) of GlyHisAsn | Glycyl-Histidyl-Asparagine + 2 H2O <-> L-Asparagine + Glycine + L-Histidine | cytosol | - | - | -
ILEASNHISr: Metabolism (Formation/Degradation) of IleAsnHis | 2 H2O + Isoleucyl-Asparaginyl-Histidine <-> L-Asparagine + L-Histidine + L-Isoleucine | cytosol | - | - | -
LEUASNASPr: Metabolism (Formation/Degradation) of LeuAsnAsp | 2 H2O + Leucyl-Asparaginyl-Aspartate <-> L-Asparagine + L-Aspartate + L-Leucine | cytosol | - | - | -
METASNTYRr: Metabolism (Formation/Degradation) of MetAsntyr | 2 H2O + Methionyl-Asparaginyl-Tyrosine <-> L-Asparagine + L-Methionine + L-Tyrosine | cytosol | - | - | -
PHEASNMETr: Metabolism (Formation/Degradation) of PheAsnMet | 2 H2O + Phenylalanyl-Asparaginyl-Methionine <-> L-Asparagine + L-Methionine + L-Phenylalanine | cytosol | - | - | -
PHEPHEASNr: Metabolism (Formation/Degradation) of PhePheAsn | 2 H2O + Phenylalanyl-Phenylalaninyl-Asparagine <-> L-Asparagine + 2 L-Phenylalanine | cytosol | - | - | -
PROASNCYSr: Metabolism (Formation/Degradation) of ProAsnCys | 2 H2O + Prolyl-Asparaginyl-Cysteine <-> L-Asparagine + L-Cysteine + L-Proline | cytosol | - | - | -
THRASNTYRr: Metabolism (Formation/Degradation) of ThrAsntyr | 2 H2O + Threonyl-Asparaginyl-Tyrosine <-> L-Asparagine + L-Threonine + L-Tyrosine | cytosol | - | - | -
VALHISASNr: Metabolism (Formation/Degradation) of ValHisAsn | 2 H2O + Valyl-Histidyl-Asparagine <-> L-Asparagine + L-Histidine + L-Valine | cytosol | - | - | -
ASPHISCYSr: Metabolism (Formation/Degradation) of AspHisCys | Aspartyl-Histidyl-Cysteine + 2 H2O <-> L-Aspartate + L-Cysteine + L-Histidine | cytosol | - | - | -
ASPGLUPROr: Metabolism (Formation/Degradation) of AspGluPro | Aspartyl-Glutamyl-Proline + 2 H2O <-> L-Aspartate + L-Glutamate + L-Proline | cytosol | - | - | -
ASPGLUTRPr: Metabolism (Formation/Degradation) of AspGluTrp | Aspartyl-Glutamyl-Tryptophan + 2 H2O <-> L-Aspartate + L-Glutamate + L-Tryptophan | cytosol | - | - | -
ASPGLUr: Metabolism (Formation/Degradation) of AspGlu | Aspartyl-Glutamate + H2O <-> L-Aspartate + L-Glutamate | cytosol | - | - | -
ASPHISPROr: Metabolism (Formation/Degradation) of AspHisPro | Aspartyl-Histidyl-Proline + 2 H2O <-> L-Aspartate + L-Histidine + L-Proline | cytosol | - | - | -
ASPLYSGLUr: Metabolism (Formation/Degradation) of AspLysGlu | Aspartyl-Lysyl-Glutamate + 2 H2O <-> L-Aspartate + L-Glutamate + L-Lysine | cytosol | - | - | -
ASPLYSHISr: Metabolism (Formation/Degradation) of AspLysHis | Aspartyl-Lysyl-Histidine + 2 H2O <-> L-Aspartate + L-Histidine + L-Lysine | cytosol | - | - | -
ASPMETASPr: Metabolism (Formation/Degradation) of AspMetAsp | Aspartyl-Methionyl-Aspartate + 2 H2O <-> 2 L-Aspartate + L-Methionine | cytosol | - | - | -
ASPPROLYSr: Metabolism (Formation/Degradation) of AspProLys | Aspartyl-Prolyl-Lysine + 2 H2O <-> L-Aspartate + L-Lysine + L-Proline | cytosol | - | - | -
CYSASPPHEr: Metabolism (Formation/Degradation) of CysAspPhe | Cystyl-Aspartyl-Phenylalanine + 2 H2O <-> L-Aspartate + L-Cysteine + L-Phenylalanine | cytosol | - | - | -
HISASPr: Metabolism (Formation/Degradation) of HisAsp | H2O + Histidyl-Aspartate <-> L-Aspartate + L-Histidine | cytosol | - | - | -
ILEASPr: Metabolism (Formation/Degradation) of IleAsp | H2O + Isolecyl-Aspartate <-> L-Aspartate + L-Isoleucine | cytosol | - | - | -
LEUASPLYSr: Metabolism (Formation/Degradation) of LeuAspLys | 2 H2O + Leucyl-Aspartyl-Lysine <-> L-Aspartate + L-Leucine + L-Lysine | cytosol | - | - | -
PHEASPr: Metabolism (Formation/Degradation) of PheAsp | H2O + Phenylalanyl-Aspartate <-> L-Aspartate + L-Phenylalanine | cytosol | - | - | -
PHELEUASPr: Metabolism (Formation/Degradation) of PheLeuAsp | 2 H2O + Phenylalanyl-Leucyl-Aspartate <-> L-Aspartate + L-Leucine + L-Phenylalanine | cytosol | - | - | -
TRPASPASPr: Metabolism (Formation/Degradation) of TrpAspAsp | 2 H2O + Tryptophanyl-Aspartyl-Aspartate <-> 2 L-Aspartate + L-Tryptophan | cytosol | - | - | -
TRPGLYASPr: Metabolism (Formation/Degradation) of TrpGlyAsp | 2 H2O + Tryptophanyl-Glycyl-Aspartate <-> L-Aspartate + Glycine + L-Tryptophan | cytosol | - | - | -
TRPVALASPr: Metabolism (Formation/Degradation) of TrpValAsp | 2 H2O + Tryptophanyl-Valyl-Aspartate <-> L-Aspartate + L-Tryptophan + L-Valine | cytosol | - | - | -
CYSGLUTRPr: Metabolism (Formation/Degradation) of CysGluTrp | Cystyl-Glutamyl-Tryptophan + 2 H2O <-> L-Cysteine + L-Glutamate + L-Tryptophan | cytosol | - | - | -
CYSCYSr: Metabolism (Formation/Degradation) of CysCys | Cystyl-Cysteine + H2O <-> 2 L-Cysteine | cytosol | - | - | -
CYSGLNMETr: Metabolism (Formation/Degradation) of CysGlnMet | Cystyl-Glutaminyl-Methionine + 2 H2O <-> L-Cysteine + L-Glutamine + L-Methionine | cytosol | - | - | -
CYSGLUHISr: Metabolism (Formation/Degradation) of CysGluHis | Cystyl-Glutamyl-Histidine + 2 H2O <-> L-Cysteine + L-Glutamate + L-Histidine | cytosol | - | - | -
CYSLEUTHRr: Metabolism (Formation/Degradation) of CysLeuThr | Cystyl-Leucyl-Threonine + 2 H2O <-> L-Cysteine + L-Leucine + L-Threonine | cytosol | - | - | -
GLYLYSCYSr: Metabolism (Formation/Degradation) of GlyLysCys | Glycyl-Lysyl-Cysteine + 2 H2O <-> L-Cysteine + Glycine + L-Lysine | cytosol | - | - | -
HISCYSCYSr: Metabolism (Formation/Degradation) of HisCysCys | 2 H2O + Histidyl-Cystyl-Cysteine <-> 2 L-Cysteine + L-Histidine | cytosol | - | - | -
LYSCYSHISr: Metabolism (Formation/Degradation) of LysCysHis | 2 H2O + Lysyl-Cysteinyl-Histidine <-> L-Cysteine + L-Histidine + L-Lysine | cytosol | - | - | -
PROCYSr: Metabolism (Formation/Degradation) of ProCys | H2O + Prolyl-Cysteine <-> L-Cysteine + L-Proline | cytosol | - | - | -
TYRCYSGLYr: Metabolism (Formation/Degradation) of TyrCysGly | 2 H2O + Tyrosyl-Cysteinyl-Glycine <-> L-Cysteine + Glycine + L-Tyrosine | cytosol | - | - | -
TYRCYSTHRr: Metabolism (Formation/Degradation) of TyrCysThr | 2 H2O + Tyrosyl-Cysteinyl-Threonine <-> L-Cysteine + L-Threonine + L-Tyrosine | cytosol | - | - | -
GLUTHRLYSr: Metabolism (Formation/Degradation) of GluThrLys | Glutamyl-Threonyl-Lysine + 2 H2O <-> L-Glutamate + L-Lysine + L-Threonine | cytosol | - | - | -
GLNPROGLUr: Metabolism (Formation/Degradation) of GlnProGlu | Glutaminyl-Prolyl-Glutamate + 2 H2O <-> L-Glutamine + L-Glutamate + L-Proline | cytosol | - | - | -
GLNHISHISr: Metabolism (Formation/Degradation) of GlnHisHis | Glutaminyl-Histidyl-Histidine + 2 H2O <-> L-Glutamine + 2 L-Histidine | cytosol | - | - | -
GLNHISLYSr: Metabolism (Formation/Degradation) of GlnHisLys | Glutaminyl-Histidyl-Lysine + 2 H2O <-> L-Glutamine + L-Histidine + L-Lysine | cytosol | - | - | -
GLNLYSLYSr: Metabolism (Formation/Degradation) of GlnLysLys | Glutaminyl-Lysyl-Lysine + 2 H2O <-> L-Glutamine + 2 L-Lysine | cytosol | - | - | -
GLNLYSTRPr: Metabolism (Formation/Degradation) of GlnLysTrp | Glutaminyl-Lysyl-Tryptophan + 2 H2O <-> L-Glutamine + L-Lysine + L-Tryptophan | cytosol | - | - | -
GLNTRPGLUr: Metabolism (Formation/Degradation) of GlnTrpGlu | Glutaminyl-Tryptophanyl-Glutamate + 2 H2O <-> L-Glutamine + L-Glutamate + L-Tryptophan | cytosol | - | - | -
GLNTYRLEUr: Metabolism (Formation/Degradation) of GlntyrLeu | Glutaminyl-Tyrosyl-Leucine + 2 H2O <-> L-Glutamine + L-Leucine + L-Tyrosine | cytosol | - | - | -
HISGLUGLNr: Metabolism (Formation/Degradation) of HisGluGln | 2 H2O + Histidyl-Glutamyl-Glutamine <-> L-Glutamine + L-Glutamate + L-Histidine | cytosol | - | - | -
HISMETGLNr: Metabolism (Formation/Degradation) of HisMetGln | 2 H2O + Histidyl-Methionyl-Glutamine <-> L-Glutamine + L-Histidine + L-Methionine | cytosol | - | - | -
ILEGLNGLUr: Metabolism (Formation/Degradation) of IleGlnGlu | 2 H2O + Isolecyl-Glutaminyl-Glutamate <-> L-Glutamine + L-Glutamate + L-Isoleucine | cytosol | - | - | -
LYSGLNPHEr: Metabolism (Formation/Degradation) of LysGlnPhe | 2 H2O + Lysyl-Glutaminyl-Phenylalanine <-> L-Glutamine + L-Lysine + L-Phenylalanine | cytosol | - | - | -
METGLNTYRr: Metabolism (Formation/Degradation) of MetGlntyr | 2 H2O + Methionyl-Glutaminyl-Tyrosine <-> L-Glutamine + L-Methionine + L-Tyrosine | cytosol | - | - | -
PHEGLNPHEr: Metabolism (Formation/Degradation) of PheGlnPhe | 2 H2O + Phenylalanyl-Glutaminyl-Phenylalanine <-> L-Glutamine + 2 L-Phenylalanine | cytosol | - | - | -
PHETYRGLNr: Metabolism (Formation/Degradation) of PhetyrGln | 2 H2O + Phenylalanyl-Tyrosinyl-Glutamine <-> L-Glutamine + L-Phenylalanine + L-Tyrosine | cytosol | - | - | -
PROGLNPROr: Metabolism (Formation/Degradation) of ProGlnPro | 2 H2O + Prolyl-Glutaminyl-Proline <-> L-Glutamine + 2 L-Proline | cytosol | - | - | -
PROVALGLNr: Metabolism (Formation/Degradation) of ProValGln | 2 H2O + Prolyl-Valyl-Glutamine <-> L-Glutamine + L-Proline + L-Valine | cytosol | - | - | -
THRGLNGLUr: Metabolism (Formation/Degradation) of ThrGlnGlu | 2 H2O + Threonyl-Glutaminyl-Glutamate <-> L-Glutamine + L-Glutamate + L-Threonine | cytosol | - | - | -
THRGLNTYRr: Metabolism (Formation/Degradation) of ThrGlntyr | 2 H2O + Threonyl-Glutaminyl-Tyrosine <-> L-Glutamine + L-Threonine + L-Tyrosine | cytosol | - | - | -
TRPGLNGLNr: Metabolism (Formation/Degradation) of TrpGlnGln | 2 H2O + Tryptophanyl-Glutaminyl-Glutamine <-> 2 L-Glutamine + L-Tryptophan | cytosol | - | - | -
TRPTYRGLNr: Metabolism (Formation/Degradation) of TrptyrGln | 2 H2O + Tryptophanyl-Tyrosyl-Glutamine <-> L-Glutamine + L-Tryptophan + L-Tyrosine | cytosol | - | - | -
HISTRPHISr: Metabolism (Formation/Degradation) of HisTrpHis | 2 H2O + Histidyl-Tryptophanyl-Histidine <-> 2 L-Histidine + L-Tryptophan | cytosol | - | - | -
GLUMETHISr: Metabolism (Formation/Degradation) of GluMetHis | Glutamyl-Methioninyl-Histidine + 2 H2O <-> L-Glutamate + L-Histidine + L-Methionine | cytosol | - | - | -
GLUGLUr: Metabolism (Formation/Degradation) of GluGlu | Glutamyl-Glutamate + H2O <-> 2 L-Glutamate | cytosol | - | - | -
GLUILELYSr: Metabolism (Formation/Degradation) of GluIleLys | Glutamyl-Isoleucyl-Lysine + 2 H2O <-> L-Glutamate + L-Isoleucine + L-Lysine | cytosol | - | - | -
GLULEUr: Metabolism (Formation/Degradation) of GluLeu | Glutamyl-Leucine + H2O <-> L-Glutamate + L-Leucine | cytosol | - | - | -
GLUMETr: Metabolism (Formation/Degradation) of GluMet | Glutamyl-Methionine + H2O <-> L-Glutamate + L-Methionine | cytosol | - | - | -
GLUTHRr: Metabolism (Formation/Degradation) of GluThr | Glutamyl-Threonine + H2O <-> L-Glutamate + L-Threonine | cytosol | - | - | -
HISGLUr: Metabolism (Formation/Degradation) of HisGlu | H2O + Histidyl-Glutamate <-> L-Glutamate + L-Histidine | cytosol | - | - | -
HISLYSGLUr: Metabolism (Formation/Degradation) of HisLysGlu | 2 H2O + Histidyl-Lysyl-Glutamate <-> L-Glutamate + L-Histidine + L-Lysine | cytosol | - | - | -
LYSGLUGLUr: Metabolism (Formation/Degradation) of LysGluGlu | 2 H2O + Lysyl-Glutamyl-Glutamate <-> 2 L-Glutamate + L-Lysine | cytosol | - | - | -
PROGLULYSr: Metabolism (Formation/Degradation) of ProGluLys | 2 H2O + Prolyl-Glutamatsyl-Lysine <-> L-Glutamate + L-Lysine + L-Proline | cytosol | - | - | -
SERGLYGLUr: Metabolism (Formation/Degradation) of SerGlyGlu | 2 H2O + Seryl-Glycyl-Glutamate <-> L-Glutamate + Glycine + L-Serine | cytosol | - | - | -
TRPGLUGLYr: Metabolism (Formation/Degradation) of TrpGluGly | 2 H2O + Tryptophanyl-Glutamyl-Glycine <-> L-Glutamate + Glycine + L-Tryptophan | cytosol | - | - | -
TRPGLULEUr: Metabolism (Formation/Degradation) of TrpGluLeu | 2 H2O + Tryptophanyl-Glutamyl-Leucine <-> L-Glutamate + L-Leucine + L-Tryptophan | cytosol | - | - | -
TRPGLUPROr: Metabolism (Formation/Degradation) of TrpGluPro | 2 H2O + Tryptophanyl-Glutamyl-Proline <-> L-Glutamate + L-Proline + L-Tryptophan | cytosol | - | - | -
TRPGLUTYRr: Metabolism (Formation/Degradation) of TrpGlutyr | 2 H2O + Tryptophanyl-Glutamyl-Tyrosine <-> L-Glutamate + L-Tryptophan + L-Tyrosine | cytosol | - | - | -
TRPTHRGLUr: Metabolism (Formation/Degradation) of TrpThrGlu | 2 H2O + Tryptophanyl-Threonyl-Glutamate <-> L-Glutamate + L-Threonine + L-Tryptophan | cytosol | - | - | -
TYRGLUr: Metabolism (Formation/Degradation) of TyrGlu | H2O + Tyrosyl-Glutamate <-> L-Glutamate + L-Tyrosine | cytosol | - | - | -
GLYTYRLYSr: Metabolism (Formation/Degradation) of GlytyrLys | Glycyl-Tyrosyl-Lysine + 2 H2O <-> Glycine + L-Lysine + L-Tyrosine | cytosol | - | - | -
GLYHISLYSr: Metabolism (Formation/Degradation) of GlyHisLys | Glycyl-Histidyl-Lysine + 2 H2O <-> Glycine + L-Histidine + L-Lysine | cytosol | - | - | -
GLYLYSPHEr: Metabolism (Formation/Degradation) of GlyLysPhe | Glycyl-Lysyl-Phenylalanine + 2 H2O <-> Glycine + L-Lysine + L-Phenylalanine | cytosol | - | - | -
GLYVALHISr: Metabolism (Formation/Degradation) of GlyValHis | Glycyl-Valyl-Histidine + 2 H2O <-> Glycine + L-Histidine + L-Valine | cytosol | - | - | -
HISGLYLYSr: Metabolism (Formation/Degradation) of HisGlyLys | 2 H2O + Histidyl-Lysyl-Lysine <-> Glycine + L-Histidine + L-Lysine | cytosol | - | - | -
TRPGLYVALr: Metabolism (Formation/Degradation) of TrpGlyVal | 2 H2O + Tryptophanyl-Glycyl-Valine <-> Glycine + L-Tryptophan + L-Valine | cytosol | - | - | -
ILETRPTYRr: Metabolism (Formation/Degradation) of IleTrptyr | 2 H2O + Isolecyl-Tryptophanyl-Tyrosine <-> L-Isoleucine + L-Tryptophan + L-Tyrosine | cytosol | - | - | -
HISLYSILEr: Metabolism (Formation/Degradation) of HisLysIle | 2 H2O + Histidyl-Lysyl-Isoleucine <-> L-Histidine + L-Isoleucine + L-Lysine | cytosol | - | - | -
HISHISLYSr: Metabolism (Formation/Degradation) of HisHisLys | 2 H2O + Histidyl-Histidyl-Lysine <-> 2 L-Histidine + L-Lysine | cytosol | - | - | -
HISLYSTHRr: Metabolism (Formation/Degradation) of HisLysThr | 2 H2O + Histidyl-Lysyl-Threonine <-> L-Histidine + L-Lysine + L-Threonine | cytosol | - | - | -
HISLYSVALr: Metabolism (Formation/Degradation) of HisLysVal | 2 H2O + Histidyl-Lysyl-Valine <-> L-Histidine + L-Lysine + L-Valine | cytosol | - | - | -
HISMETr: Metabolism (Formation/Degradation) of HisMet | H2O + Histidyl-Methionine <-> L-Histidine + L-Methionine | cytosol | - | - | -
HISPROLYSr: Metabolism (Formation/Degradation) of HisProLys | 2 H2O + Histidyl-Prolyl-Lysine <-> L-Histidine + L-Lysine + L-Proline | cytosol | - | - | -
METHISLYSr: Metabolism (Formation/Degradation) of MetHisLys | 2 H2O + Methionyl-Histidyl-Lysine <-> L-Histidine + L-Lysine + L-Methionine | cytosol | - | - | -
PHELEUHISr: Metabolism (Formation/Degradation) of PheLeuHis | 2 H2O + Phenylalanyl-Leucyl-Histidine <-> L-Histidine + L-Leucine + L-Phenylalanine | cytosol | - | - | -
PROHISTYRr: Metabolism (Formation/Degradation) of ProHistyr | 2 H2O + Prolyl-Histidyl-Tyrosine <-> H+ + L-Histidine + L-Proline + L-Tyrosine | cytosol | - | - | -
PROHISr: Metabolism (Formation/Degradation) of ProHis | H2O + Prolyl-Histidine <-> L-Histidine + L-Proline | cytosol | - | - | -
SERLYSHISr: Metabolism (Formation/Degradation) of SerLysHis | 2 H2O + Seryl-Lysyl-Histidine <-> L-Histidine + L-Lysine + L-Serine | cytosol | - | - | -
SERTRPHISr: Metabolism (Formation/Degradation) of SerTrpHis | 2 H2O + Seryl-Tryptophanyl-Histidine <-> L-Histidine + L-Serine + L-Tryptophan | cytosol | - | - | -
THRHISHISr: Metabolism (Formation/Degradation) of ThrHisHis | 2 H2O + Threonyl-Histidinyl-Histidine <-> 2 L-Histidine + L-Threonine | cytosol | - | - | -
TRPHISMETr: Metabolism (Formation/Degradation) of TrpHisMet | 2 H2O + Tryptophanyl-Histidyl-Methionine <-> L-Histidine + L-Methionine + L-Tryptophan | cytosol | - | - | -
METMETILEr: Metabolism (Formation/Degradation) of MetMetIle | 2 H2O + Methionyl-Methionyl-Isoleucine <-> L-Isoleucine + 2 L-Methionine | cytosol | - | - | -
ILEPROLYSr: Metabolism (Formation/Degradation) of IleProLys | 2 H2O + Isolecyl-Prolyl-Lysine <-> L-Isoleucine + L-Lysine + L-Proline | cytosol | - | - | -
LYSPHEILEr: Metabolism (Formation/Degradation) of LysPheIle | 2 H2O + Lysyl-Phenylalanyl-Isoleucine <-> L-Isoleucine + L-Lysine + L-Phenylalanine | cytosol | - | - | -
LYSTYRILEr: Metabolism (Formation/Degradation) of LystyrIle | 2 H2O + Lysyl-Tyrosyl-Isoleucine <-> L-Isoleucine + L-Lysine + L-Tyrosine | cytosol | - | - | -
TRPILELYSr: Metabolism (Formation/Degradation) of TrpIleLys | 2 H2O + Tryptophanyl-Isoleucyl-Lysine <-> L-Isoleucine + L-Lysine + L-Tryptophan | cytosol | - | - | -
TRPILETRPr: Metabolism (Formation/Degradation) of TrpIleTrp | 2 H2O + Tryptophanyl-Isoleucyl-Tryptophan <-> L-Isoleucine + 2 L-Tryptophan | cytosol | - | - | -
TRPTHRILEr: Metabolism (Formation/Degradation) of TrpThrIle | 2 H2O + Tryptophanyl-Threonyl-Isoleucine <-> L-Isoleucine + L-Threonine + L-Tryptophan | cytosol | - | - | -
PHEPHETHRr: Metabolism (Formation/Degradation) of PhePheThr | 2 H2O + Phenylalanyl-Phenylalaninyl-Threonine <-> 2 L-Phenylalanine + L-Threonine | cytosol | - | - | -
LYSVALPHEr: Metabolism (Formation/Degradation) of LysValPhe | 2 H2O + Lysyl-Valyl-Phenylalanine <-> L-Lysine + L-Phenylalanine + L-Valine | cytosol | - | - | -
LYSLYSLYSr: Metabolism (Formation/Degradation) of LysLysLys | 2 H2O + Lysyl-Lysyl-Lysine <-> 3 L-Lysine | cytosol | - | - | -
LYSVALTRPr: Metabolism (Formation/Degradation) of LysValTrp | 2 H2O + Lysyl-Valyl-Tryptophan <-> L-Lysine + L-Tryptophan + L-Valine | cytosol | - | - | -
PHELYSPROr: Metabolism (Formation/Degradation) of PheLysPro | 2 H2O + Phenylalanyl-Lysyl-Proline <-> L-Lysine + L-Phenylalanine + L-Proline | cytosol | - | - | -
PHETHRLYSr: Metabolism (Formation/Degradation) of PheThrLys | 2 H2O + Phenylalanyl-Threonyl-Lysine <-> L-Lysine + L-Phenylalanine + L-Threonine | cytosol | - | - | -
PHETYRLYSr: Metabolism (Formation/Degradation) of PhetyrLys | 2 H2O + Phenylalanyl-Tyrosinyl-Lysine <-> L-Lysine + L-Phenylalanine + L-Tyrosine | cytosol | - | - | -
PROLYSPROr: Metabolism (Formation/Degradation) of ProLysPro | 2 H2O + Prolyl-Lysyl-Proline <-> L-Lysine + 2 L-Proline | cytosol | - | - | -
PROTRPLYSr: Metabolism (Formation/Degradation) of ProTrpLys | 2 H2O + Prolyl-Tryptophanyl-Lysine <-> L-Lysine + L-Proline + L-Tryptophan | cytosol | - | - | -
SERPHELYSr: Metabolism (Formation/Degradation) of SerPheLys | 2 H2O + Seryl-Phenylalanyl-Lysine <-> L-Lysine + L-Phenylalanine + L-Serine | cytosol | - | - | -
TRPLYSr: Metabolism (Formation/Degradation) of TrpLys | H2O + Tryptophanyl-Lysine <-> L-Lysine + L-Tryptophan | cytosol | - | - | -
VALLYSTYRr: Metabolism (Formation/Degradation) of ValLystyr | 2 H2O + Valyl-Lysyl-Tyrosine <-> L-Lysine + L-Tyrosine + L-Valine | cytosol | - | - | -
LEUTYRTYRr: Metabolism (Formation/Degradation) of Leutyrtyr | 2 H2O + Leucyl-Tyrosyl-Tyrosine <-> L-Leucine + 2 L-Tyrosine | cytosol | - | - | -
LEULEUTRPr: Metabolism (Formation/Degradation) of LeuLeuTrp | 2 H2O + Leucyl-Leucyl-Tryptophan <-> 2 L-Leucine + L-Tryptophan | cytosol | - | - | -
LEUPROr: Metabolism (Formation/Degradation) of LeuPro | H2O + Leucyl-Proline <-> L-Leucine + L-Proline | cytosol | - | - | -
LEUSERTRPr: Metabolism (Formation/Degradation) of LeuSerTrp | 2 H2O + Leucyl-Seryl-Tryptophan <-> L-Leucine + L-Serine + L-Tryptophan | cytosol | - | - | -
LEUTRPr: Metabolism (Formation/Degradation) of LeuTrp | H2O + Leucyl-Tryptophan <-> L-Leucine + L-Tryptophan | cytosol | - | - | -
LEUVALr: Metabolism (Formation/Degradation) of LeuVal | H2O + Leucyl-Valine <-> L-Leucine + L-Valine | cytosol | - | - | -
PHELEUr: Metabolism (Formation/Degradation) of PheLeu | H2O + Phenylalanyl-Leucine <-> L-Leucine + L-Phenylalanine | cytosol | - | - | -
PHETRPLEUr: Metabolism (Formation/Degradation) of PheTrpLeu | 2 H2O + Phenylalanyl-Tryptophanyl-Leucine <-> L-Leucine + L-Phenylalanine + L-Tryptophan | cytosol | - | - | -
TRPLEUVALr: Metabolism (Formation/Degradation) of TrpLeuVal | 2 H2O + Tryptophanyl-Leucyl-Valine <-> L-Leucine + L-Tryptophan + L-Valine | cytosol | - | - | -
TRPPROLEUr: Metabolism (Formation/Degradation) of TrpProLeu | 2 H2O + Tryptophanyl-Prolyl-Leucine <-> L-Leucine + L-Proline + L-Tryptophan | cytosol | - | - | -
VALLEUPHEr: Metabolism (Formation/Degradation) of ValLeuPhe | 2 H2O + Valyl-Leucyl-Phenylalanine <-> L-Leucine + L-Phenylalanine + L-Valine | cytosol | - | - | -
METTRPPHEr: Metabolism (Formation/Degradation) of MetTrpPhe | 2 H2O + Methionyl-Tryptophanyl-Phenylalanine <-> L-Methionine + L-Phenylalanine + L-Tryptophan | cytosol | - | - | -
THRTYRMETr: Metabolism (Formation/Degradation) of ThrtyrMet | 2 H2O + Threonyl-Tyrosyl-Methionine <-> L-Methionine + L-Threonine + L-Tyrosine | cytosol | - | - | -
TRPMETVALr: Metabolism (Formation/Degradation) of TrpMetVal | 2 H2O + Tryptophanyl-Methionyl-Valine <-> L-Methionine + L-Tryptophan + L-Valine | cytosol | - | - | -
TYRVALMETr: Metabolism (Formation/Degradation) of TyrValMet | 2 H2O + Tyrosyl-Valyl-Methionine <-> L-Methionine + L-Tyrosine + L-Valine | cytosol | - | - | -
PHETYRr: Metabolism (Formation/Degradation) of Phetyr | H2O + Phenylalanyl-Tyrosine <-> L-Phenylalanine + L-Tyrosine | cytosol | - | - | -
PHEPHEr: Metabolism (Formation/Degradation) of PhePhe | H2O + Phenylalanyl-Phenylalanine <-> 2 L-Phenylalanine | cytosol | - | - | -
PHESERTRPr: Metabolism (Formation/Degradation) of PheSerTrp | 2 H2O + Phenylalanyl-Seryl-Tryptophan <-> L-Phenylalanine + L-Serine + L-Tryptophan | cytosol | - | - | -
PROPHEr: Metabolism (Formation/Degradation) of ProPhe | H2O + Prolyl-Phenylalanine <-> L-Phenylalanine + L-Proline | cytosol | - | - | -
TRPPHEr: Metabolism (Formation/Degradation) of TrpPhe | H2O + Tryptophanyl-Phenylalanine <-> L-Phenylalanine + L-Tryptophan | cytosol | - | - | -
TYRPHETYRr: Metabolism (Formation/Degradation) of TyrPhetyr | 2 H2O + Tyrosyl-Phenylalanyl-Tyrosine <-> L-Phenylalanine + 2 L-Tyrosine | cytosol | - | - | -
TYRTRPPHEr: Metabolism (Formation/Degradation) of TyrTrpPhe | 2 H2O + Tyrosyl-Tryptophanyl-Phenylalanine <-> L-Phenylalanine + L-Tryptophan + L-Tyrosine | cytosol | - | - | -
VALTRPPHEr: Metabolism (Formation/Degradation) of ValTrpPhe | 2 H2O + Valyl-Tryptophanyl-Phenylalanine <-> L-Phenylalanine + L-Tryptophan + L-Valine | cytosol | - | - | -
PROTRPTHRr: Metabolism (Formation/Degradation) of ProTrpThr | 2 H2O + Prolyl-Tryptophanyl-Threonine <-> L-Proline + L-Threonine + L-Tryptophan | cytosol | - | - | -
PROPROPROr: Metabolism (Formation/Degradation) of ProProPro | 2 H2O + Prolyl-Prolyl-Proline <-> 3 L-Proline | cytosol | - | - | -
TRPPROVALr: Metabolism (Formation/Degradation) of TrpProVal | 2 H2O + Tryptophanyl-Prolyl-Valine <-> L-Proline + L-Tryptophan + L-Valine | cytosol | - | - | -
VALPROTRPr: Metabolism (Formation/Degradation) of ValProTrp | 2 H2O + Valyl-Prolyl-Tryptophan <-> L-Proline + L-Tryptophan + L-Valine | cytosol | - | - | -
TRPGLYLEUr: Metabolism (Formation/Degradation) of TrpGlyLeu | Glycylleucine + L-Tryptophan <-> H2O + Tryptophanyl-Glycyl-Leucine | cytosol | - | - | -
TRPGLYPHEr: Metabolism (Formation/Degradation) of TrpGlyPhe | Glycylphenylalanine + L-Tryptophan <-> H2O + Tryptophanyl-Glycyl-Phenylalanine | cytosol | - | - | -
TRPPROGLYr: Metabolism (Formation/Degradation) of TrpProGly | L-Prolinylglycine + L-Tryptophan <-> H2O + H+ + Tryptophanyl-Prolyl-Glycine | cytosol | - | - | -
TRPSERTYRr: Metabolism (Formation/Degradation) of TrpSertyr | 2 H2O + Tryptophanyl-Seryl-Tyrosine <-> L-Serine + L-Tryptophan + L-Tyrosine | cytosol | - | - | -
TRPTHRTYRr: Metabolism (Formation/Degradation) of TrpThrtyr | 2 H2O + Tryptophanyl-Threonyl-Tyrosine <-> L-Threonine + L-Tryptophan + L-Tyrosine | cytosol | - | - | -
TYRTHRr: Metabolism (Formation/Degradation) of TyrThr | H2O + Tyrosyl-Threonine <-> L-Threonine + L-Tyrosine | cytosol | - | - | -
TRPTYRTYRr: Metabolism (Formation/Degradation) of Trptyrtyr | 2 H2O + Tryptophanyl-Tyrosyl-Tyrosine <-> L-Tryptophan + 2 L-Tyrosine | cytosol | - | - | -
VALTRPVALr: Metabolism (Formation/Degradation) of ValTrpVal | 2 H2O + Valyl-Tryptophanyl-Valine <-> L-Tryptophan + 2 L-Valine | cytosol | - | - | -
VALVALr: Metabolism (Formation/Degradation) of ValVal | H2O + Valyl-Valine <-> 2 L-Valine | cytosol | - | - | -
TYRTYRr: Metabolism (Formation/Degradation) of Tyrtyr | H2O + Tyrosyl-Tyrosine <-> 2 L-Tyrosine | cytosol | - | - | -